A KEGG organism pathway
Organism: Pyrus communis (pear) (Eukaryotes > Plants > Eudicots > Rose family)
Genes are placed on KEGG's reference pathway by orthology. The organism may not use every step.
Only part of this genome's gene assignments is listed here. (part 2 of 6)

## Reaction sequence 16 (genes listed for only part of it)
1. Uracil <=> 5,6-Dihydrouracil. Reaction R00978 or R00977.
2. 5,6-Dihydrouracil <=> 3-Ureidopropionate. 5,6-Dihydrouracil + H2O <=> 3-Ureidopropionate (R02269, EC 3.5.2.2). Catalysed by dihydropyrimidinase: PYD2 (137715536).
3. 3-Ureidopropionate <=> beta-Alanine. 3-Ureidopropionate + H2O <=> beta-Alanine + CO2 + Ammonia (R00905, EC 3.5.1.6). Catalysed by beta-ureidopropionase: BETA-UP (137728958).
4. New starting compound: Thymine <=> (R)-5,6-Dihydrothymine. Reaction R01415 or R11026.
5. (R)-5,6-Dihydrothymine <=> (R)-3-Ureidoisobutyrate. (R)-5,6-Dihydrothymine + H2O <=> (R)-3-Ureidoisobutyrate (R03055, EC 3.5.2.2). Catalysed by dihydropyrimidinase: PYD2.
6. (R)-3-Ureidoisobutyrate <=> (R)-3-Amino-2-methylpropanoate. (R)-3-Ureidoisobutyrate + H2O <=> (R)-3-Amino-2-methylpropanoate + CO2 + Ammonia (R04666, EC 3.5.1.6). Catalysed by beta-ureidopropionase: BETA-UP.

## Reaction sequence 17 (genes listed for only part of it)
1. Oxaloacetate + Acetyl-CoA <=> Citrate. Reaction R00351.
2. Citrate <=> Isocitrate. Reaction R01325 then R01900 or R01324.
3. Isocitrate <=> 2-Oxoglutarate. Isocitrate + NADP+ <=> Oxalosuccinate + NADPH + H+ (R01899, EC 1.1.1.42). Catalysed by isocitrate dehydrogenase: 137725259, 137739529, 137740860, CICDH (137749534). Then: Oxalosuccinate <=> 2-Oxoglutarate + CO2 (R00268, EC 1.1.1.42). Catalysed by isocitrate dehydrogenase: 137725259, 137739529, 137740860, CICDH. Alternatively: Isocitrate + NADP+ <=> 2-Oxoglutarate + CO2 + NADPH + H+ (R00267, EC 1.1.1.42). Catalysed by isocitrate dehydrogenase: 137725259, 137739529, 137740860, CICDH. Alternatively: Isocitrate + NAD+ <=> 2-Oxoglutarate + CO2 + NADH + H+ (R00709, EC 1.1.1.41). Catalysed by isocitrate dehydrogenase (NAD+): 137744987.

## Reaction sequence 18 (genes listed for only part of it)
1. Acetyl-CoA <=> Acetoacetyl-CoA. Reaction R00238.
2. Acetoacetyl-CoA + Acetyl-CoA <=> (S)-3-Hydroxy-3-methylglutaryl-CoA. (S)-3-Hydroxy-3-methylglutaryl-CoA + CoA <=> Acetyl-CoA + H2O + Acetoacetyl-CoA (R01978, EC 2.3.3.10). Catalysed by hydroxymethylglutaryl-CoA synthase: 137722912.
3. (S)-3-Hydroxy-3-methylglutaryl-CoA <=> (R)-Mevalonate. (R)-Mevalonate + CoA + 2 NADP+ <=> (S)-3-Hydroxy-3-methylglutaryl-CoA + 2 NADPH + 2 H+ (R02082, EC 1.1.1.34). Catalysed by hydroxymethylglutaryl-CoA reductase (NADPH): 137727986.
4. (R)-Mevalonate <=> (R)-5-Phosphomevalonate. ATP + (R)-Mevalonate <=> ADP + (R)-5-Phosphomevalonate (R02245, EC 2.7.1.36). Catalysed by mevalonate kinase: 137723553, 137745268.
5. (R)-5-Phosphomevalonate <=> (R)-5-Diphosphomevalonate. ATP + (R)-5-Phosphomevalonate <=> ADP + (R)-5-Diphosphomevalonate (R03245, EC 2.7.4.2). Catalysed by phosphomevalonate kinase: 137740170.
6. (R)-5-Diphosphomevalonate <=> Isopentenyl diphosphate. Reaction R01121.
7. Isopentenyl diphosphate <=> Dimethylallyl diphosphate. Reaction R01123.

## Reaction sequence 19
1. Phosphoenolpyruvate <=> Oxaloacetate. Reaction R00345 (137715849, 137739546, 137743918), as in step 1 of reaction sequence 12.
2. Oxaloacetate <=> (S)-Malate. (S)-Malate + NADP+ <=> Oxaloacetate + NADPH + H+ (R00343, EC 1.1.1.82). Catalysed by malate dehydrogenase (NADP+): 137748265.
3. (S)-Malate <=> Pyruvate + CO2. (S)-Malate + NADP+ <=> Pyruvate + CO2 + NADPH + H+ (R00216, EC 1.1.1.40). Catalysed by malate dehydrogenase (oxaloacetate-decarboxylating)(NADP+): 137731716.
4. Pyruvate <=> Phosphoenolpyruvate. Reaction R00206 (137730966, 137731184, 137731515), as in step 8 of reaction sequence 12.

## Reaction sequence 20
1. sn-Glycerol 3-phosphate <=> 1-Acyl-sn-glycerol 3-phosphate. sn-Glycerol 3-phosphate + Acyl-CoA <=> 1-Acyl-sn-glycerol 3-phosphate + CoA (R00851, EC 2.3.1.15). Catalysed by glycerol-3-phosphate acyltransferase: 137709464, 137718779, 137735706, 137745296.
2. 1-Acyl-sn-glycerol 3-phosphate <=> Phosphatidate. Phosphatidate + CoA <=> 1-Acyl-sn-glycerol 3-phosphate + Acyl-CoA (R02241, EC 2.3.1.51). Catalysed by lysocardiolipin and lysophospholipid acyltransferase: 137718813, LPAT5 (137729211); lysophosphatidic acid acyltransferase / lysophosphatidylinositol acyltransferase: 137716630.
3. Phosphatidate <=> 1,2-Diacyl-sn-glycerol. Phosphatidate + H2O <=> 1,2-Diacyl-sn-glycerol + Orthophosphate (R02239, EC 3.1.3.4). Catalysed by phosphatidate phosphatase LPIN: 137718516.
4. 1,2-Diacyl-sn-glycerol <=> Triacylglycerol. Triacylglycerol + CoA <=> 1,2-Diacyl-sn-glycerol + Acyl-CoA (R02251, EC 2.3.1.20). Catalysed by diacylglycerol O-acyltransferase 3, plant: 137736971.

## Reaction sequence 21
1. 5-(2-Hydroxyethyl)-4-methylthiazole <=> 4-Methyl-5-(2-phosphooxyethyl)thiazole. ATP + 5-(2-Hydroxyethyl)-4-methylthiazole <=> ADP + 4-Methyl-5-(2-phosphooxyethyl)thiazole (R04448, EC 2.7.1.50). Catalysed by hydroxyethylthiazole kinase: 137738003.
2. New starting compound: 4-Amino-5-hydroxymethyl-2-methylpyrimidine <=> 4-Amino-2-methyl-5-(phosphooxymethyl)pyrimidine. ATP + 4-Amino-5-hydroxymethyl-2-methylpyrimidine <=> ADP + 4-Amino-2-methyl-5-(phosphooxymethyl)pyrimidine (R03471, EC 2.7.1.49). Catalysed by hydroxymethylpyrimidine kinase / phosphomethylpyrimidine kinase / thiamine-phosphate diphosphorylase: TH1 (137740266).
3. 4-Amino-2-methyl-5-(phosphooxymethyl)pyrimidine <=> 4-Amino-5-hydroxymethyl-2-methylpyrimidine diphosphate. ATP + 4-Amino-2-methyl-5-(phosphooxymethyl)pyrimidine <=> ADP + 4-Amino-5-hydroxymethyl-2-methylpyrimidine diphosphate (R04509, EC 2.7.4.7). Catalysed by hydroxymethylpyrimidine kinase / phosphomethylpyrimidine kinase / thiamine-phosphate diphosphorylase: TH1.
4. 4-Amino-5-hydroxymethyl-2-methylpyrimidine diphosphate + 4-Methyl-5-(2-phosphooxyethyl)thiazole <=> Thiamin monophosphate. 4-Amino-5-hydroxymethyl-2-methylpyrimidine diphosphate + 4-Methyl-5-(2-phosphooxyethyl)thiazole <=> Diphosphate + Thiamin monophosphate (R03223, EC 2.5.1.3). Catalysed by hydroxymethylpyrimidine kinase / phosphomethylpyrimidine kinase / thiamine-phosphate diphosphorylase: TH1.

## Reaction sequence 22
1. 3-Phospho-D-glycerate <=> 3-Phosphonooxypyruvate. 3-Phospho-D-glycerate + NAD+ <=> 3-Phosphonooxypyruvate + NADH + H+ (R01513, EC 1.1.1.95). Catalysed by D-3-phosphoglycerate dehydrogenase / 2-oxoglutarate reductase: 137727939, 137739565, 137749422.
2. 3-Phosphonooxypyruvate <=> O-Phospho-L-serine. O-Phospho-L-serine + 2-Oxoglutarate <=> 3-Phosphonooxypyruvate + L-Glutamate (R04173, EC 2.6.1.52). Catalysed by phosphoserine aminotransferase: 137741239.
3. O-Phospho-L-serine <=> L-Serine. O-Phospho-L-serine + H2O <=> L-Serine + Orthophosphate (R00582, EC 3.1.3.3). Catalysed by phosphoserine phosphatase: 137713738.

## Reaction sequence 23
1. Dimethylallyl diphosphate + Isopentenyl diphosphate <=> Geranyl diphosphate. Dimethylallyl diphosphate + Isopentenyl diphosphate <=> Diphosphate + Geranyl diphosphate (R01658, EC 2.5.1.1). Catalysed by farnesyl diphosphate synthase: 137715201, 137722672, 137729039, 137742655; geranylgeranyl diphosphate synthase, type II: 137708312; geranyl diphosphate synthase: 137724597.
2. Geranyl diphosphate + Isopentenyl diphosphate <=> trans,trans-Farnesyl diphosphate. Geranyl diphosphate + Isopentenyl diphosphate <=> Diphosphate + trans,trans-Farnesyl diphosphate (R02003, EC 2.5.1.10). Catalysed by farnesyl diphosphate synthase: 137715201, 137722672, 137729039, 137742655; geranylgeranyl diphosphate synthase, type II: 137708312.
3. trans,trans-Farnesyl diphosphate + Isopentenyl diphosphate <=> Geranylgeranyl diphosphate. trans,trans-Farnesyl diphosphate + Isopentenyl diphosphate <=> Diphosphate + Geranylgeranyl diphosphate (R02061, EC 2.5.1.29). Catalysed by geranylgeranyl diphosphate synthase, type II: 137708312.

## Reaction sequence 24
1. 1D-myo-Inositol 1,3,4-trisphosphate <=> 1D-myo-Inositol 1,3,4,6-tetrakisphosphate. ATP + 1D-myo-Inositol 1,3,4-trisphosphate <=> ADP + 1D-myo-Inositol 1,3,4,6-tetrakisphosphate (R03429, EC 2.7.1.159). Catalysed by inositol-1,3,4-trisphosphate 5/6-kinase / inositol-tetrakisphosphate 1-kinase: 137717748, 137724902, 137729450, 137731322; inositol-1,3,4-trisphosphate 5/6-kinase: ITPK4 (137734441).
2. 1D-myo-Inositol 1,3,4,6-tetrakisphosphate <=> 1D-myo-Inositol 1,3,4,5,6-pentakisphosphate. ATP + 1D-myo-Inositol 1,3,4,6-tetrakisphosphate <=> ADP + 1D-myo-Inositol 1,3,4,5,6-pentakisphosphate (R03478, EC 2.7.1.140). Catalysed by inositol-polyphosphate multikinase: 137713305.
3. 1D-myo-Inositol 1,3,4,5,6-pentakisphosphate <=> Phytic acid. Phytic acid + ADP <=> 1D-myo-Inositol 1,3,4,5,6-pentakisphosphate + ATP (R05202, EC 2.7.1.158). Catalysed by inositol-pentakisphosphate 2-kinase: 137717512.

## Reaction sequence 25 (genes listed for only part of it)
1. L-Phenylalanine <=> trans-Cinnamate. Reaction R00697.
2. trans-Cinnamate <=> 4-Coumarate. Reaction R02253.
3. 4-Coumarate <=> p-Coumaroyl-CoA. Reaction R01616 (137716559, 137737534), as in step 4 of reaction sequence 4.
4. p-Coumaroyl-CoA <=> Naringenin chalcone. p-Coumaroyl-CoA + 3 Malonyl-CoA <=> Naringenin chalcone + 4 CoA + 3 CO2 (R01613, EC 2.3.1.74). Catalysed by chalcone synthase: 137722301, 137722404.
5. Naringenin chalcone <=> Naringenin. Naringenin <=> Naringenin chalcone (R02446, EC 5.5.1.6). Catalysed by chalcone isomerase: 137734420.

## Reaction sequence 26 (genes listed for only part of it)
1. Palmitoyl-CoA <=> 3-Dehydrosphinganine. Reaction R01281.
2. 3-Dehydrosphinganine <=> Sphinganine. Reaction R02978.
3. Sphinganine <=> Dihydroceramide. Acyl-CoA + Sphinganine <=> CoA + Dihydroceramide (R06517, EC 2.3.1.291). Catalysed by ceramide synthase: 137725653.
4. Dihydroceramide <=> N-Acylsphingosine. Dihydroceramide + 2 Ferrocytochrome b5 + Oxygen + 2 H+ <=> N-Acylsphingosine + 2 Ferricytochrome b5 + 2 H2O (R06519, EC 1.14.19.17). Catalysed by sphingolipid 4-desaturase/C4-monooxygenase: DES-1-LIKE (137729701).
5. N-Acylsphingosine <=> Sphingosine. N-Acylsphingosine + H2O <=> Fatty acid + Sphingosine (R01494, EC 3.5.1.23). Catalysed by neutral ceramidase: 137715455.

## Reaction sequence 27
1. Choline <=> Betaine aldehyde. Choline + Oxygen + 2 Reduced ferredoxin + 2 H+ <=> Betaine aldehyde + 2 H2O + 2 Oxidized ferredoxin (R07409, EC 1.14.15.7). Catalysed by choline monooxygenase: 137736842.
2. Betaine aldehyde <=> Betaine. Betaine aldehyde + NAD+ + H2O <=> Betaine + NADH + 2 H+ (R02565, EC 1.2.1.8). Catalysed by betaine-aldehyde dehydrogenase: 137712633. Alternatively: Betaine aldehyde + NADP+ + H2O <=> Betaine + NADPH + 2 H+ (R02566, EC 1.2.1.8). Catalysed by betaine-aldehyde dehydrogenase: 137712633.

## Reaction sequence 28 (genes listed for only part of it)
1. 3-Methyl-2-oxobutanoic acid + Acetyl-CoA <=> alpha-Isopropylmalate. Reaction R01213.
2. alpha-Isopropylmalate => (2R,3S)-3-Isopropylmalate. alpha-Isopropylmalate <=> 2-Isopropylmaleate + H2O (R03968, EC 4.2.1.33). Catalysed by 3-isopropylmalate/(R)-2-methylmalate dehydratase large subunit: 137737090. Then: (2R,3S)-3-Isopropylmalate <=> 2-Isopropylmaleate + H2O (R04001, EC 4.2.1.33). Catalysed by 3-isopropylmalate/(R)-2-methylmalate dehydratase large subunit: 137737090.
3. (2R,3S)-3-Isopropylmalate <=> 4-Methyl-2-oxopentanoate. (2R,3S)-3-Isopropylmalate + NAD+ <=> (2S)-2-Isopropyl-3-oxosuccinate + NADH + H+ (R04426, EC 1.1.1.85). Catalysed by 3-isopropylmalate dehydrogenase: 137707477. Then: 4-Methyl-2-oxopentanoate + CO2 <=> (2S)-2-Isopropyl-3-oxosuccinate (R01652). Non-enzymatic.

## Reaction sequence 29
1. Pectin <=> Pectate. Pectin + n H2O <=> n Methanol + Pectate (R02362, EC 3.1.1.11). Catalysed by pectinesterase: 137707651, 137715781, 137717844, 137718663, 137719743, 137720936, 137721220, 137722206, 137731123, 137732213, 137736728, 137737876, 137738390, 137739635, 137741567, 137745585, 137745631, 137746635, 137746808, 137749011.
2. Pectate <=> Digalacturonate. Pectate + H2O <=> Digalacturonate + Pectate (R02360, EC 3.2.1.15). Catalysed by polygalacturonase: 137712964, 137725717, 137734346, 137735554, 137736305.
3. Digalacturonate <=> D-Galacturonate. Digalacturonate + H2O <=> 2 D-Galacturonate (R07413, EC 3.2.1.67). Catalysed by galacturan 1,4-alpha-galacturonidase: 137728413, 137739031, 137739032, 137743640.

## Reaction sequence 30
1. Ethanolamine <=> Ethanolamine phosphate. ATP + Ethanolamine <=> ADP + Ethanolamine phosphate (R01468, EC 2.7.1.82). Catalysed by choline/ethanolamine kinase: 137729334, 137748988.
2. Ethanolamine phosphate <=> CDP-ethanolamine. CTP + Ethanolamine phosphate <=> Diphosphate + CDP-ethanolamine (R02038, EC 2.7.7.14). Catalysed by ethanolamine-phosphate cytidylyltransferase: 137745081.
3. CDP-ethanolamine <=> Phosphatidylethanolamine. CDP-ethanolamine + 1,2-Diacyl-sn-glycerol <=> CMP + Phosphatidylethanolamine (R02057, EC 2.7.8.1). Catalysed by ethanolaminephosphotransferase: 137715130.

## Reaction sequence 31 (genes listed for only part of it)
1. UDP <=> dUDP. Reaction R02018.
2. dUDP <=> dUTP. ATP + dUDP <=> ADP + dUTP (R02331, EC 2.7.4.6). Catalysed by nucleoside-diphosphate kinase: NDPK2, 137713086.
3. dUTP <=> dUMP. Reaction R02100.
4. dUMP <=> dTMP. Reaction R02101 or R06613.
5. dTMP <=> dTDP. ATP + dTMP <=> ADP + dTDP (R02094, EC 2.7.4.9). Catalysed by dTMP kinase: ZEU1 (137708440).
6. dTDP <=> dTTP. ATP + dTDP <=> ADP + dTTP (R02093, EC 2.7.4.6). Catalysed by nucleoside-diphosphate kinase: NDPK2, 137713086.

## Reaction sequence 32
1. D-Glucose 1-phosphate <=> UDP-glucose. Reaction R00289 (137733992, 137738814, 137747046, USP, 137734725), as in step 1 of reaction sequence 13.
2. UDP-glucose <=> UDP-6-sulfoquinovose. UDP-glucose + Sulfite <=> UDP-6-sulfoquinovose + H2O (R05775, EC 3.13.1.1). Catalysed by UDP-sulfoquinovose synthase: SQD1 (137739219).
3. UDP-6-sulfoquinovose + 1,2-Diacyl-sn-glycerol <=> Sulfoquinovosyldiacylglycerol. UDP-6-sulfoquinovose + 1,2-Diacyl-sn-glycerol <=> Sulfoquinovosyldiacylglycerol + UDP (R06867). Catalysed by sulfoquinovosyltransferase: 137722454.

## Reaction sequence 33
1. UDP-glucose <=> UDP-4-dehydro-6-deoxy-D-glucose. UDP-glucose <=> UDP-4-dehydro-6-deoxy-D-glucose + H2O (R00293, EC 4.2.1.76). Catalysed by UDP-glucose 4,6-dehydratase: 137741040.
2. UDP-4-dehydro-6-deoxy-D-glucose <=> UDP-4-keto-rhamnose (R08704, EC 1.1.1.-, 5.1.3.-). Catalysed by 3,5-epimerase/4-reductase: 137711243.
3. UDP-4-keto-rhamnose <=> UDP-L-rhamnose. UDP-4-keto-rhamnose + NADPH + H+ <=> UDP-L-rhamnose + NADP+ (R08705, EC 1.1.1.-). Catalysed by 3,5-epimerase/4-reductase: 137711243.

## Reaction sequence 34
1. myo-Inositol <=> D-Glucuronate. myo-Inositol + Oxygen <=> D-Glucuronate + H2O (R01184, EC 1.13.99.1). Catalysed by inositol oxygenase: 137732226.
2. D-Glucuronate <=> D-Glucuronate 1-phosphate. ATP + D-Glucuronate <=> ADP + D-Glucuronate 1-phosphate (R01476, EC 2.7.1.43). Catalysed by glucuronokinase: 137740892.
3. D-Glucuronate 1-phosphate <=> UDP-glucuronate. UTP + D-Glucuronate 1-phosphate <=> Diphosphate + UDP-glucuronate (R01381, EC 2.7.7.64). Catalysed by UDP-sugar pyrophosphorylase: USP.

## Reaction sequence 35
1. D-Mannose <=> D-Mannose 6-phosphate. ATP + D-Mannose <=> ADP + D-Mannose 6-phosphate (R01326, EC 2.7.1.1). Catalysed by hexokinase: 137708269, 137715033, 137731329, HXK3, 137746471.
2. D-Mannose 6-phosphate <=> D-Mannose 1-phosphate (R01818, EC 5.4.2.8). Catalysed by phosphomannomutase: 137719679, 137735013.
3. D-Mannose 1-phosphate <=> GDP-mannose. GTP + D-Mannose 1-phosphate <=> Diphosphate + GDP-mannose (R00885, EC 2.7.7.13). Catalysed by mannose-1-phosphate guanylyltransferase: 137707939.

## Reaction sequence 36
1. L-Serine <=> O-Acetyl-L-serine. L-Serine + Acetyl-CoA <=> O-Acetyl-L-serine + CoA (R00586, EC 2.3.1.30). Catalysed by serine O-acetyltransferase: 137746780.
2. O-Acetyl-L-serine + Hydrogen sulfide <=> L-Cysteine. O-Acetyl-L-serine + Hydrogen sulfide <=> L-Cysteine + Acetate (R00897, EC 2.5.1.47). Catalysed by cysteine synthase: 137722421, 137737118; L-3-cyanoalanine synthase/ cysteine synthase: 137734919.

## Reaction sequence 37 (genes listed for only part of it)
1. Naringenin <=> Dihydrokaempferol. Reaction R02444.
2. Dihydrokaempferol <=> cis-3,4-Leucopelargonidin. cis-3,4-Leucopelargonidin + NADP+ <=> Dihydrokaempferol + NADPH + H+ (R03123, EC 1.1.1.219). Catalysed by bifunctional dihydroflavonol 4-reductase/flavanone 4-reductase: 137734838.
3. cis-3,4-Leucopelargonidin <=> Pelargonidin. cis-3,4-Leucopelargonidin + 2-Oxoglutarate + Oxygen <=> Pelargonidin + Succinate + CO2 + 2 H2O (R04276, EC 1.14.20.4). Catalysed by anthocyanidin synthase: 137710443.

## Reaction sequence 38
1. L-Glutamate <=> gamma-L-Glutamyl-L-cysteine. ATP + L-Glutamate + L-Cysteine <=> ADP + Orthophosphate + gamma-L-Glutamyl-L-cysteine (R00894, EC 6.3.2.2). Catalysed by glutamate---cysteine ligase: 137711537.
2. gamma-L-Glutamyl-L-cysteine <=> Glutathione. ATP + gamma-L-Glutamyl-L-cysteine + Glycine <=> ADP + Orthophosphate + Glutathione (R00497, EC 6.3.2.3). Catalysed by glutathione synthase: GSH2 (137722733).

## Reaction sequence 39
1. Sphingosine <=> Sphingosine 1-phosphate. Sphingosine + ATP <=> Sphingosine 1-phosphate + ADP (R01926, EC 2.7.1.91). Catalysed by sphingosine kinase: 137725863.
2. Sphingosine 1-phosphate <=> Ethanolamine phosphate. Sphingosine 1-phosphate <=> Ethanolamine phosphate + Hexadecenal (R06516, EC 4.1.2.27). Catalysed by sphinganine-1-phosphate aldolase: DPL1 (137736939).

## Reaction sequence 40 (genes listed for only part of it)
1. Nitrate <=> Nitrite. Nitrite + NAD+ + H2O <=> Nitrate + NADH + H+ (R00794, EC 1.7.1.1, 1.7.1.2). Catalysed by nitrate reductase (NAD(P)H): 137718625. Alternatively: Nitrite + NADP+ + H2O <=> Nitrate + NADPH + H+ (R00796, EC 1.7.1.2, 1.7.1.3). Catalysed by nitrate reductase (NAD(P)H): 137718625.
2. Nitrite <=> Ammonia. Reaction R00790 or R00787 or R00789.

## Reaction sequence 41 (genes listed for only part of it)
1. UDP-glucose <=> UDP-glucuronate. Reaction R00286.
2. UDP-glucuronate <=> UDP-D-xylose. UDP-glucuronate <=> UDP-D-xylose + CO2 (R01384, EC 4.1.1.35). Catalysed by UDP-glucuronate decarboxylase: UXS4 (137714949), 137719675, 137722550, 137744953; UDP-apiose/xylose synthase: 137741698.
3. UDP-D-xylose <=> UDP-L-arabinose. UDP-L-arabinose <=> UDP-D-xylose (R01473, EC 5.1.3.5). Catalysed by UDP-arabinose 4-epimerase: 137725366.

## Reaction sequence 42 (genes listed for only part of it)
1. Lycopene <=> gamma-Carotene (R05341, EC 5.5.1.19). Catalysed by lycopene beta-cyclase: LYC (137713038).
2. gamma-Carotene <=> beta-Carotene (R03824, EC 5.5.1.19). Catalysed by lycopene beta-cyclase: LYC.
3. beta-Carotene => beta-Cryptoxanthin. Reaction R07558.
4. beta-Cryptoxanthin => Zeaxanthin. Reaction R07559.

## Reaction sequence 43
1. L-Fucose <=> L-Fucose 1-phosphate. ATP + L-Fucose <=> ADP + L-Fucose 1-phosphate (R03161, EC 2.7.1.52). Catalysed by fucokinase / fucose-1-phosphate guanylyltransferase: FKGP (137734132).
2. L-Fucose 1-phosphate <=> GDP-L-fucose. GTP + L-Fucose 1-phosphate <=> Diphosphate + GDP-L-fucose (R01951, EC 2.7.7.30). Catalysed by fucokinase / fucose-1-phosphate guanylyltransferase: FKGP.

## Reaction sequence 44 (genes listed for only part of it)
1. D-Ribulose 1,5-bisphosphate <=> 2-Phosphoglycolate + 3-Phospho-D-glycerate. D-Ribulose 1,5-bisphosphate + Oxygen <=> 3-Phospho-D-glycerate + 2-Phosphoglycolate (R03140, EC 4.1.1.39). Catalysed by ribulose-bisphosphate carboxylase small chain: 137737460, 137740323, 137740324, 137749450.
2. 2-Phosphoglycolate <=> Glycolate. 2-Phosphoglycolate + H2O <=> Glycolate + Orthophosphate (R01334, EC 3.1.3.18). Catalysed by phosphoglycolate phosphatase: 137722661.
3. Glycolate + Oxygen <=> Glyoxylate + Hydrogen peroxide (R00475, EC 1.1.3.15). Catalysed by (S)-2-hydroxy-acid oxidase: 137724474, 137729915.
4. Hydrogen peroxide => Oxygen. 2 Hydrogen peroxide <=> Oxygen + 2 H2O (R00009, EC 1.11.1.6). Catalysed by catalase: 137710529, 137710531.
5. From the product of step 3: Glyoxylate + L-Glutamate <=> 2-Oxoglutarate + Glycine. Glycine + 2-Oxoglutarate <=> Glyoxylate + L-Glutamate (R00372, EC 2.6.1.44). Catalysed by alanine-glyoxylate transaminase / (R)-3-amino-2-methylpropionate-pyruvate transaminase: 137723814, AGT2 (137740145); alanine-glyoxylate transaminase / serine-glyoxylate transaminase / serine-pyruvate transaminase: 137715771.
  Alternative to step 5: Glyoxylate <=> Glycine. L-Alanine + Glyoxylate <=> Pyruvate + Glycine (R00369, EC 2.6.1.44). Catalysed by alanine-glyoxylate transaminase / (R)-3-amino-2-methylpropionate-pyruvate transaminase: 137723814, AGT2; alanine-glyoxylate transaminase / serine-glyoxylate transaminase / serine-pyruvate transaminase: 137715771.
6. Glycine <=> L-Serine. Reaction R00945.
7. L-Serine + Glyoxylate <=> Hydroxypyruvate + Glycine (R00588, EC 2.6.1.45). Catalysed by alanine-glyoxylate transaminase / serine-glyoxylate transaminase / serine-pyruvate transaminase: 137715771.
8. Hydroxypyruvate <=> D-Glycerate. D-Glycerate + NAD+ <=> Hydroxypyruvate + NADH + H+ (R01388, EC 1.1.1.81). Catalysed by glyoxylate/hydroxypyruvate reductase: 137735389. Alternatively: D-Glycerate + NADP+ <=> Hydroxypyruvate + NADPH + H+ (R01392, EC 1.1.1.79, 1.1.1.81). Catalysed by glyoxylate/hydroxypyruvate reductase: 137735389.
9. D-Glycerate <=> 3-Phospho-D-glycerate. ATP + D-Glycerate <=> ADP + 3-Phospho-D-glycerate (R01514, EC 2.7.1.31). Catalysed by D-glycerate 3-kinase: 137707894.
10. From the product of step 7: Glycine <=> Ammonia. Reaction R01221.

## Reaction sequence 45 (genes listed for only part of it)
1. CO2 + D-Ribulose 1,5-bisphosphate <=> 3-Phospho-D-glycerate. D-Ribulose 1,5-bisphosphate + CO2 + H2O <=> 2 3-Phospho-D-glycerate (R00024, EC 4.1.1.39). Catalysed by ribulose-bisphosphate carboxylase small chain: 137737460, 137740323, 137740324, 137749450.
2. 3-Phospho-D-glycerate <=> 3-Phospho-D-glyceroyl phosphate. Reaction R01512 (137724456), as in step 7 of reaction sequence 5.
3. 3-Phospho-D-glyceroyl phosphate <=> D-Glyceraldehyde 3-phosphate. Reaction R01061 (137710676, 137725214, 137740328), as in step 6 of reaction sequence 5.
4. D-Glyceraldehyde 3-phosphate <=> Glycerone phosphate. Reaction R01015 (137725349, 137735160), as in step 5 of reaction sequence 5.
5. D-Glyceraldehyde 3-phosphate + Glycerone phosphate <=> D-Fructose 1,6-bisphosphate. Reaction R01068 (137731116, 137741585, 137745032, 137745033), as in step 4 of reaction sequence 5.
6. D-Fructose 1,6-bisphosphate <=> D-Fructose 6-phosphate. Reaction R00762 (137722874), as in step 8 of reaction sequence 8.
7. D-Fructose 6-phosphate + D-Glyceraldehyde 3-phosphate <=> D-Erythrose 4-phosphate + D-Xylulose 5-phosphate (R01067, EC 2.2.1.1). Catalysed by transketolase: 137748144.
8. D-Erythrose 4-phosphate + Glycerone phosphate <=> Sedoheptulose 1,7-bisphosphate. Sedoheptulose 1,7-bisphosphate <=> Glycerone phosphate + D-Erythrose 4-phosphate (R01829, EC 4.1.2.13). Catalysed by fructose-bisphosphate aldolase, class I: 137731116, 137741585, 137745032, 137745033.
9. From the product of step 7: D-Erythrose 4-phosphate + D-Fructose 6-phosphate <=> Sedoheptulose 7-phosphate + D-Glyceraldehyde 3-phosphate. Reaction R08575.
10. From the product of step 8: Sedoheptulose 1,7-bisphosphate <=> Sedoheptulose 7-phosphate. Reaction R01845.
11. Sedoheptulose 7-phosphate + D-Glyceraldehyde 3-phosphate <=> D-Ribose 5-phosphate + D-Xylulose 5-phosphate (R01641, EC 2.2.1.1). Catalysed by transketolase: 137748144.
12. D-Ribose 5-phosphate <=> D-Ribulose 5-phosphate. Reaction R01056.
13. From the product of step 11: D-Xylulose 5-phosphate <=> D-Ribulose 5-phosphate. Reaction R01529.
14. D-Ribulose 5-phosphate <=> D-Ribulose 1,5-bisphosphate. Reaction R01523.

## Reaction sequence 46 (genes listed for only part of it)
1. UDP-N-acetyl-alpha-D-glucosamine <=> UDP-3-O-(3-hydroxytetradecanoyl)-N-acetylglucosamine. (3R)-3-Hydroxytetradecanoyl-[acyl-carrier protein] + UDP-N-acetyl-alpha-D-glucosamine <=> Acyl-carrier protein + UDP-3-O-(3-hydroxytetradecanoyl)-N-acetylglucosamine (R04567, EC 2.3.1.129). Catalysed by UDP-N-acetylglucosamine acyltransferase: 137717568.
2. UDP-3-O-(3-hydroxytetradecanoyl)-N-acetylglucosamine <=> UDP-3-O-(3-hydroxytetradecanoyl)-D-glucosamine. UDP-3-O-(3-hydroxytetradecanoyl)-N-acetylglucosamine + H2O <=> UDP-3-O-(3-hydroxytetradecanoyl)-D-glucosamine + Acetate (R04587, EC 3.5.1.108). Catalysed by UDP-3-O-[3-hydroxymyristoyl] N-acetylglucosamine deacetylase: 137737770.
3. UDP-3-O-(3-hydroxytetradecanoyl)-D-glucosamine <=> UDP-2,3-bis(3-hydroxytetradecanoyl)glucosamine. UDP-3-O-(3-hydroxytetradecanoyl)-D-glucosamine + (3R)-3-Hydroxytetradecanoyl-[acyl-carrier protein] <=> UDP-2,3-bis(3-hydroxytetradecanoyl)glucosamine + Acyl-carrier protein (R04550, EC 2.3.1.191). Catalysed by UDP-3-O-[3-hydroxymyristoyl] glucosamine N-acyltransferase: 137726557.
4. UDP-2,3-bis(3-hydroxytetradecanoyl)glucosamine <=> Lipid X. Reaction R04549.
5. UDP-2,3-bis(3-hydroxytetradecanoyl)glucosamine + Lipid X <=> Lipid A disaccharide. UDP-2,3-bis(3-hydroxytetradecanoyl)glucosamine + Lipid X <=> UDP + Lipid A disaccharide (R04606, EC 2.4.1.182). Catalysed by lipid-A-disaccharide synthase: LPXB (137740899).
6. Lipid A disaccharide <=> 2,3,2'3'-Tetrakis(3-hydroxytetradecanoyl)-D-glucosaminyl-1,6-beta-D-glucosamine 1,4'-bisphosphate. ATP + Lipid A disaccharide <=> ADP + 2,3,2'3'-Tetrakis(3-hydroxytetradecanoyl)-D-glucosaminyl-1,6-beta-D-glucosamine 1,4'-bisphosphate (R04657, EC 2.7.1.130). Catalysed by tetraacyldisaccharide 4'-kinase: LPXK (137742694).
7. 2,3,2'3'-Tetrakis(3-hydroxytetradecanoyl)-D-glucosaminyl-1,6-beta-D-glucosamine 1,4'-bisphosphate <=> 3-Deoxy-D-manno-octulosonyl-lipid IV(A). 2,3,2'3'-Tetrakis(3-hydroxytetradecanoyl)-D-glucosaminyl-1,6-beta-D-glucosamine 1,4'-bisphosphate + CMP-3-deoxy-D-manno-octulosonate <=> 3-Deoxy-D-manno-octulosonyl-lipid IV(A) + CMP (R04658, EC 2.4.99.12). Catalysed by 3-deoxy-D-manno-octulosonic-acid transferase: KDTA (137713618).
8. 3-Deoxy-D-manno-octulosonyl-lipid IV(A) <=> KDO2-lipid IVA. 3-Deoxy-D-manno-octulosonyl-lipid IV(A) + CMP-3-deoxy-D-manno-octulosonate <=> KDO2-lipid IVA + CMP (R05074, EC 2.4.99.13). Catalysed by 3-deoxy-D-manno-octulosonic-acid transferase: KDTA.
9. KDO2-lipid IVA <=> Lauroyl-KDO2-lipid IV(A). Reaction R05146.
10. Lauroyl-KDO2-lipid IV(A) <=> KDO2-lipid A. Reaction R05075.

## Reaction sequence 47 (genes listed for only part of it)
1. Phytyl diphosphate + Homogentisate <=> 2-Methyl-6-phytylquinol. Reaction R07500.
2. 2-Methyl-6-phytylquinol <=> 2,3-Dimethyl-5-phytylquinol. 2-Methyl-6-phytylquinol + S-Adenosyl-L-methionine <=> 2,3-Dimethyl-5-phytylquinol + S-Adenosyl-L-homocysteine (R07501, EC 2.1.1.295). Catalysed by MPBQ/MSBQ methyltransferase: 137738337.
3. 2,3-Dimethyl-5-phytylquinol <=> gamma-Tocopherol (R07502, EC 5.5.1.24). Catalysed by tocopherol cyclase: 137735076.
4. gamma-Tocopherol <=> alpha-Tocopherol. Reaction R07236.
5. From the product of step 1: 2-Methyl-6-phytylquinol <=> delta-Tocopherol (R07503, EC 5.5.1.24). Catalysed by tocopherol cyclase: 137735076.
6. delta-Tocopherol <=> beta-Tocopherol. Reaction R07504.
7. From the substrate of step 1: Geranylgeranyl diphosphate + Homogentisate <=> 6-Geranylgeranyl-2-methylbenzene-1,4-diol. Reaction R10708.
8. 6-Geranylgeranyl-2-methylbenzene-1,4-diol <=> 6-Geranylgeranyl-2,3-dimethylbenzene-1,4-diol. S-Adenosyl-L-methionine + 6-Geranylgeranyl-2-methylbenzene-1,4-diol <=> S-Adenosyl-L-homocysteine + 6-Geranylgeranyl-2,3-dimethylbenzene-1,4-diol (R10710, EC 2.1.1.295). Catalysed by MPBQ/MSBQ methyltransferase: 137738337.
9. 6-Geranylgeranyl-2,3-dimethylbenzene-1,4-diol <=> gamma-Tocotrienol. gamma-Tocotrienol <=> 6-Geranylgeranyl-2,3-dimethylbenzene-1,4-diol (R10624, EC 5.5.1.24). Catalysed by tocopherol cyclase: 137735076.
10. gamma-Tocotrienol <=> alpha-Tocotrienol. Reaction R10491.
11. From the product of step 7: 6-Geranylgeranyl-2-methylbenzene-1,4-diol <=> delta-Tocotrienol. delta-Tocotrienol <=> 6-Geranylgeranyl-2-methylbenzene-1,4-diol (R10623, EC 5.5.1.24). Catalysed by tocopherol cyclase: 137735076.
12. delta-Tocotrienol <=> beta-Tocotrienol. Reaction R10492.

## Reaction sequence 48 (genes listed for only part of it)
1. 5-Phospho-alpha-D-ribose 1-diphosphate + L-Glutamine <=> 5-Phosphoribosylamine. 5-Phosphoribosylamine + Diphosphate + L-Glutamate <=> L-Glutamine + 5-Phospho-alpha-D-ribose 1-diphosphate + H2O (R01072, EC 2.4.2.14). Catalysed by amidophosphoribosyltransferase: 137727938.
2. 5-Phosphoribosylamine <=> 5'-Phosphoribosylglycinamide. ATP + 5-Phosphoribosylamine + Glycine <=> ADP + Orthophosphate + 5'-Phosphoribosylglycinamide (R04144, EC 6.3.4.13). Catalysed by phosphoribosylamine---glycine ligase: 137717897.
3. 5'-Phosphoribosylglycinamide <=> 5'-Phosphoribosyl-N-formylglycinamide. 10-Formyltetrahydrofolate + 5'-Phosphoribosylglycinamide <=> Tetrahydrofolate + 5'-Phosphoribosyl-N-formylglycinamide (R04325, EC 2.1.2.2). Catalysed by phosphoribosylglycinamide formyltransferase: 137730185.
4. 5'-Phosphoribosyl-N-formylglycinamide <=> 2-(Formamido)-N1-(5'-phosphoribosyl)acetamidine. ATP + 5'-Phosphoribosyl-N-formylglycinamide + L-Glutamine + H2O <=> ADP + Orthophosphate + 2-(Formamido)-N1-(5'-phosphoribosyl)acetamidine + L-Glutamate (R04463, EC 6.3.5.3). Catalysed by phosphoribosylformylglycinamidine synthase: 137722375.
5. 2-(Formamido)-N1-(5'-phosphoribosyl)acetamidine <=> Aminoimidazole ribotide. ATP + 2-(Formamido)-N1-(5'-phosphoribosyl)acetamidine <=> ADP + Orthophosphate + Aminoimidazole ribotide (R04208, EC 6.3.3.1). Catalysed by phosphoribosylformylglycinamidine cyclo-ligase: 137708077, 137722493.
6. Aminoimidazole ribotide <=> 5-Carboxyamino-1-(5-phospho-D-ribosyl)imidazole. Reaction R07404.
7. 5-Carboxyamino-1-(5-phospho-D-ribosyl)imidazole <=> 1-(5-Phospho-D-ribosyl)-5-amino-4-imidazolecarboxylate. Reaction R07405.
  Alternative to steps 6-7: Aminoimidazole ribotide <=> 1-(5-Phospho-D-ribosyl)-5-amino-4-imidazolecarboxylate. 1-(5-Phospho-D-ribosyl)-5-amino-4-imidazolecarboxylate <=> Aminoimidazole ribotide + CO2 (R04209, EC 4.1.1.21). Catalysed by phosphoribosylaminoimidazole carboxylase: 137722686.
8. 1-(5-Phospho-D-ribosyl)-5-amino-4-imidazolecarboxylate <=> 1-(5'-Phosphoribosyl)-5-amino-4-(N-succinocarboxamide)-imidazole. Reaction R04591.
9. 1-(5'-Phosphoribosyl)-5-amino-4-(N-succinocarboxamide)-imidazole <=> 1-(5'-Phosphoribosyl)-5-amino-4-imidazolecarboxamide. Reaction R04559.
10. 1-(5'-Phosphoribosyl)-5-amino-4-imidazolecarboxamide <=> 1-(5'-Phosphoribosyl)-5-formamido-4-imidazolecarboxamide. Reaction R04560 or R06975.
11. 1-(5'-Phosphoribosyl)-5-formamido-4-imidazolecarboxamide <=> IMP. Reaction R01127.

## Reaction sequence 49
1. Propanoyl-CoA <=> Propenoyl-CoA. Propanoyl-CoA + Oxygen <=> Propenoyl-CoA + Hydrogen peroxide (R12356, EC 1.3.3.6). Catalysed by acyl-CoA oxidase: 137744262.
2. Propenoyl-CoA <=> 3-Hydroxypropionyl-CoA. 3-Hydroxypropionyl-CoA <=> Propenoyl-CoA + H2O (R03045, EC 4.2.1.17). Catalysed by enoyl-CoA hydratase: ECHIA.
3. 3-Hydroxypropionyl-CoA <=> 3-Hydroxypropanoate. 3-Hydroxypropanoate + CoA <=> 3-Hydroxypropionyl-CoA + H2O (R03158, EC 3.1.2.4). Catalysed by 3-hydroxyisobutyryl-CoA hydrolase: 137717285, 137719489, 137747048.
4. 3-Hydroxypropanoate <=> 3-Oxopropanoate. 3-Hydroxypropanoate + NAD+ <=> 3-Oxopropanoate + NADH + H+ (R01608, EC 1.1.1.59). Catalysed by 3-hydroxyisobutyrate/3-hydroxypropionate dehydrogenase: 137726290.
5. 3-Oxopropanoate <=> Acetyl-CoA. 3-Oxopropanoate + CoA + NAD+ <=> Acetyl-CoA + CO2 + NADH + H+ (R00705, EC 1.2.1.18, 1.2.1.27). Catalysed by malonate-semialdehyde dehydrogenase (acetylating) / methylmalonate-semialdehyde dehydrogenase: ALDH6B2 (137738970). Alternatively: 3-Oxopropanoate + CoA + NADP+ <=> Acetyl-CoA + CO2 + NADPH + H+ (R00706, EC 1.2.1.18). Catalysed by malonate-semialdehyde dehydrogenase (acetylating) / methylmalonate-semialdehyde dehydrogenase: ALDH6B2.

## Reaction sequence 50
1. Xanthine <=> Urate. Xanthine + NAD+ + H2O <=> Urate + NADH + H+ (R02103, EC 1.17.1.4). Catalysed by xanthine dehydrogenase/oxidase: 137741599, 137743795. Alternatively: Xanthine + H2O + Oxygen <=> Urate + Hydrogen peroxide (R02107, EC 1.17.3.2). Catalysed by xanthine dehydrogenase/oxidase: 137741599, 137743795.
2. Urate <=> 5-Hydroxyisourate. Urate + Oxygen + H2O <=> 5-Hydroxyisourate + Hydrogen peroxide (R02106, EC 1.7.3.3). Catalysed by urate oxidase: 137733842.
3. 5-Hydroxyisourate <=> 5-Hydroxy-2-oxo-4-ureido-2,5-dihydro-1H-imidazole-5-carboxylate. 5-Hydroxyisourate + H2O <=> 5-Hydroxy-2-oxo-4-ureido-2,5-dihydro-1H-imidazole-5-carboxylate (R06601, EC 3.5.2.17). Catalysed by 5-hydroxyisourate hydrolase / 2-oxo-4-hydroxy-4-carboxy-5-ureidoimidazoline decarboxylase: 137734747.

This pathway is Metabolic pathways - Pyrus communis (pear).
KEGG pathway pcox01100
